Tyrosine metabolism in Streptococcus agalactiae BSU450
Subsystem of AGORA2 Streptococcus agalactiae BSU450, a genome-scale metabolic model of Streptococcus agalactiae BSU450, version 2.01. It holds 3 reactions and 8 genes.

reaction | equation | compartment | EC | gene rule | PMID
34DHOXPEGOX: 3, 4-Dihydroxyphenylethyleneglycol:NAD+ Oxidoreductase | 3,4-Dihydroxymandelaldehyde + H+ + NADH ⇌ 3,4-Dihydroxyphenylethyleneglycol + NAD+ | cytosol | 1.1.1.1 | SAG0094_RS115130 or QOR44_RS07990 [WP_001200719.1] or SAG0094_RS115135 | -
PTPT: ATP:[protein]-L-tyrosine O-phosphotransferase (receptor-type) | ATP + H+ + Protein tyrosine ⇌ Protein Tyrosine Phosphate + ADP | cytosol | - | WP_000884290.1 or WP_000162286.1 or WP_000728124.1 | -
TYRTA: Tyrosine Transaminase | 2-Oxoglutarate + L-tyrosine ⇌ 3-(4-hydroxyphenyl)pyruvate + L-glutamate | cytosol | 2.6.1.1, 2.6.1.5, 2.6.1.57, 2.6.1.9 | 1154825.3.1124_18.peg or 1154825.3.896_21.peg | -